One subsystem of output_pathwaytools_UTI89 (PaulineGHG/aucomana), a genome-scale metabolic model of an organism or community that the file does not name: 7 reactions and 13 genes.

reaction | equation | compartment | EC | gene rule | PMID
glycerate kinase 1 | D-glycerate + ATP -> H+ + 2-phospho-D-glycerate + ADP | cytosol | - | (UTI89_C0542) or (UTI89_C3555) or (UTI89_C5029) | -
enolase | 2-phospho-D-glycerate <-> H2O + phosphoenolpyruvate | cytosol | - | UTI89_C3148 | -
phosphoenolpyruvate carboxylase subunit | phosphoenolpyruvate + hydrogencarbonate -> phosphate + oxaloacetate | cytosol | - | UTI89_C4547 | -
hypothetical oxidoreductase YbiC | (S)-malate + NAD+ <-> oxaloacetate + NADH + H+ | cytosol | - | (UTI89_C0804) or (UTI89_C2490) or (UTI89_C1697) or (UTI89_C3667) or (UTI89_C4117) | -
phosphoglycerate mutase 1 | 2-phospho-D-glycerate <-> 3-phospho-D-glycerate | cytosol | - | (UTI89_C0752) or (UTI89_C5168) | -
serine hydroxymethyltransferase | L-serine + a tetrahydrofolate <-> a 5,10-methylenetetrahydrofolate + glycine + H2O | cytosol | - | UTI89_C2870 | -
formaldehyde thf binding | formaldehyde + a tetrahydrofolate -> a 5,10-methylenetetrahydrofolate + H2O | cytosol | - | - | -

Subsystem: formaldehyde assimilation I (serine pathway)